AGORA2 Escherichia coli PA40: Nitrogen metabolism
Organism: Escherichia coli PA40
6 reactions and 3 genes.

- Cyanate + Water => Carbamate in the cytosol. carbamate hydro-lyase (EC 4.2.1.104), encoded by BE99_RS22315.
- Carbamate + 2 proton <=> Carbon dioxide + Ammonium in the cytosol. carbamate hydro-lyase (EC 4.2.1.104), encoded by BE99_RS22315.
- Cyanate + proton + Bicarbonate <=> Carbamate + Carbon dioxide in the cytosol. Cyanate C-N-lyase, encoded by BE99_RS22315.
- Nicotinamide adenine dinucleotide - reduced + 2 Nitric oxide + 2 O2 => proton + Nicotinamide adenine dinucleotide + 2 Nitrate in the cytosol. nitric oxide dioxygenase (EC 1.14.12.17), encoded by 1005508.3.3742_88.peg.
- Nicotinamide adenine dinucleotide phosphate - reduced + 2 Nitric oxide + 2 O2 => proton + Nicotinamide adenine dinucleotide phosphate + 2 Nitrate in the cytosol. nitric oxide dioxygenase (EC 1.14.12.17), encoded by 1005508.3.3742_88.peg.
- Water + 2 proton + (-)-Ureidoglycolate => Carbon dioxide + glyoxylate + 2 Ammonium in the cytosol. Ureidoglycolate hydrolase (EC 3.5.3.19), encoded by BE99_RS21480.